Cardiolipin Biosynthesis CL(18:1(11Z)/16:1(9Z)/22:5(4Z,7Z,10Z,13Z,16Z)/16:1(9Z)) (SMP0078682, PW079698)

Organism: Bos taurus
Category: Metabolic
Propagated by homology from PW029361

Description
Cardiolipin (CL) is an important component of the inner mitochondrial membrane where it constitutes about 20% of the total lipid composition. It is essential for the optimal function of numerous enzymes that are involved in mitochondrial energy metabolism. (Wikipedia) Cardiolipin biosynthesis occurs mainly in the mitochondria, but there also exists an alternative synthesis route for CDP-diacylglycerol that takes place in the endoplasmic reticulum. This second route may supplement this pathway. All membrane-localized enzymes are coloured dark green in the image. First, dihydroxyacetone phosphate (or glycerone phosphate) from glycolysis is used by the cytosolic enzyme glycerol-3-phosphate dehydrogenase [NAD(+)] to synthesize sn-glycerol 3-phosphate. Second, the mitochondrial outer membrane enzyme glycerol-3-phosphate acyltransferase esterifies an acyl-group to the sn-1 position of sn-glycerol 3-phosphate to form 1-acyl-sn-glycerol 3-phosphate (lysophosphatidic acid or LPA). Third, the enzyme 1-acyl-sn-glycerol-3-phosphate acyltransferase converts LPA into phosphatidic acid (PA or 1,2-diacyl-sn-glycerol 3-phosphate) by esterifying an acyl-group to the sn-2 position of the glycerol backbone. PA is then transferred to the inner mitochondrial membrane to continue cardiolipin synthesis. Fourth, magnesium-dependent phosphatidate cytidylyltransferase catalyzes the conversion of PA into CDP-diacylglycerol. Fifth, CDP-diacylglycerol--glycerol-3-phosphate 3-phosphatidyltransferase synthesizes phosphatidylglycerophosphate (PGP). Sixth, phosphatidylglycerophosphatase and protein-tyrosine phosphatase dephosphorylates PGP to form phosphatidylglycerol (PG). Last, cardiolipin synthase catalyzes the synthesis of cardiolipin by transferring a phosphatidyl group from a second CDP-diacylglycerol to PG. It requires a divalent metal cation cofactor.

Reactions
1. NADH + Dihydroxyacetone phosphate + Hydrogen Ion => NAD + Glycerol 3-phosphate; catalyst: Glycerol-3-phosphate dehydrogenase [NAD(+)], cytoplasmic (GPD1)
2. Glycerol 3-phosphate + cis-Vaccenoyl-CoA => Coenzyme A + LPA(18:1(11Z)/0:0); catalyst: Dihydroxyacetone phosphate acyltransferase (GNPAT)
3. Palmitoleyl-CoA + LPA(18:1(11Z)/0:0) => Coenzyme A + PA(18:1(11Z)/16:1(9Z)); catalyst: 1-acyl-sn-glycerol-3-phosphate acyltransferase delta (AGPAT4)
4. Transport: PA(18:1(11Z)/16:1(9Z)) [Mitochondrial Outer Membrane] => PA(18:1(11Z)/16:1(9Z)) [Mitochondrial Inner Membrane]
5. Cytidine triphosphate + PA(18:1(11Z)/16:1(9Z)) => CDP-DG(18:1(11Z)/16:1(9Z)) + Pyrophosphate; catalyst: Phosphatidate cytidylyltransferase 2 (CDS2); EC 2.7.7.41
6. CDP-DG(18:1(11Z)/16:1(9Z)) + Glycerol 3-phosphate => Cytidine monophosphate + PGP(18:1(11Z)/16:1(9Z)); catalyst: CDP-diacylglycerol--glycerol-3-phosphate 3-phosphatidyltransferase, mitochondrial (PGS1); EC 2.7.8.5
7. Water + PGP(18:1(11Z)/16:1(9Z)) => PG(18:1(11Z)/16:1(9Z)) + Phosphate; catalyst: Protein tyrosine phosphatase, mitochondrial 1 (PTPMT1)
8. PG(18:1(11Z)/16:1(9Z)) + CDP-DG(22:5(4Z,7Z,10Z,13Z,16Z)/16:1(9Z)) => Cytidine monophosphate + CL(18:1(11Z)/16:1(9Z)/22:5(4Z,7Z,10Z,13Z,16Z)/16:1(9Z)); catalyst: CRLS1 protein (CRLS1)

Linked pathways
Glycolysis via Dihydroxyacetone phosphate

Proteins
Glycerol-3-phosphate dehydrogenase [NAD(+)], cytoplasmic (GPD1, Q5EA88); Phosphatidate cytidylyltransferase 2 (CDS2, A0JNC1); Dihydroxyacetone phosphate acyltransferase (GNPAT, A4IF87); CDP-diacylglycerol--glycerol-3-phosphate 3-phosphatidyltransferase, mitochondrial (PGS1, Q2KJ28); CRLS1 protein (CRLS1, A5PJS7); Protein tyrosine phosphatase, mitochondrial 1 (PTPMT1, Q2NKZ7); 1-acyl-sn-glycerol-3-phosphate acyltransferase delta (AGPAT4, Q5E9R2)

Metabolites
CDP-DG(18:1(11Z)/16:1(9Z)); CDP-DG(22:5(4Z,7Z,10Z,13Z,16Z)/16:1(9Z)); CL(18:1(11Z)/16:1(9Z)/22:5(4Z,7Z,10Z,13Z,16Z)/16:1(9Z)); Coenzyme A; Cytidine monophosphate; Cytidine triphosphate; Dihydroxyacetone phosphate; Glycerol 3-phosphate; Hydrogen Ion; LPA(18:1(11Z)/0:0); NAD; NADH; PA(18:1(11Z)/16:1(9Z)); PG(18:1(11Z)/16:1(9Z)); PGP(18:1(11Z)/16:1(9Z)); Palmitoleyl-CoA; Phosphate; Pyrophosphate; Water; cis-Vaccenoyl-CoA

References
PMID 22409430